# Phosphatidylethanolamine Biosynthesis PE(20:4(5Z,8Z,11Z,14Z)/18:0) (SMP0015553, PW016425)

Organism: Homo sapiens
Category: Metabolite Pathway / Metabolic

## Description
Phosphatidylethanolamines (PE) are a class of phospholipids that incorporate a phosphoric acid headgroup into a diacylglycerol backbone. They are the second most abundant phospholipid in eukaryotic cell membranes, and contrary to phosphatidylcholine, it is concentrated with phosphatidylserine in the cell membrane's inner leaflet. In Homo sapiens, there exist two phosphatidylethanolamine biosynthesis pathways. In the visualization, all enzymes that are dark green in colour are membrane-localized. The first pathway synthesizes phosphatidylethanolamine from ethanolamine via the Kennedy pathway. First, the cytosol-localized enzyme choline/ethanolamine kinase catalyzes the conversion of choline into phosphocholine. Second, choline-phosphate cytidylyltransferase, localized to the endoplasmic reticulum membrane, catalyzes the conversion of phosphocholine to CDP-choline. Last, choline/ethanolaminephosphotransferase catalyzes phosphatidylcholine biosynthesis from CDP-choline. It requires either magnesium or manganese ions as cofactors. Phosphatidylethanolamine is also synthesized from phosphatidylserine at the mitochondrial inner membrane by phosphatidylserine decarboxylase. Phosphatidylserine, itself, is synthesized using a base-exchange reaction with phosphatidylcholine. This reaction is catalyzed by phosphatidylserine synthase which is located in the endoplasmic reticulum membrane.

## Proteins
Phosphatidylserine synthase 1 (PTDSS1, P48651); Phosphatidylserine decarboxylase proenzyme (PISD, Q9UG56); Ethanolamine-phosphate cytidylyltransferase (PCYT2, Q99447); Choline/ethanolaminephosphotransferase 1 (CEPT1, Q9Y6K0); Choline kinase alpha (CHKA, P35790)

## Metabolites
Adenosine diphosphate; Adenosine triphosphate; CDP-Ethanolamine; Carbon dioxide; Choline; Cytidine monophosphate; Cytidine triphosphate; DG(20:4(5Z,8Z,11Z,14Z)/18:0/0:0); Ethanolamine; Hydrogen Ion; L-Serine; O-Phosphoethanolamine; PC(20:4(5Z,8Z,11Z,14Z)/18:0); PE(20:4(5Z,8Z,11Z,14Z)/18:0); PS(20:4(5Z,8Z,11Z,14Z)/18:0); Pyrophosphate

## Steps
1. PC(20:4(5Z,8Z,11Z,14Z)/18:0) + L-Serine => Choline + PS(20:4(5Z,8Z,11Z,14Z)/18:0); catalyst: Phosphatidylserine synthase 1 (PTDSS1); EC 2.7.8.-
2. PS(20:4(5Z,8Z,11Z,14Z)/18:0) => PE(20:4(5Z,8Z,11Z,14Z)/18:0) + Carbon dioxide; catalyst: Phosphatidylserine decarboxylase proenzyme (PISD)
3. Ethanolamine + Adenosine triphosphate => Adenosine diphosphate + Hydrogen Ion + O-Phosphoethanolamine; catalyst: Choline kinase alpha (CHKA); EC 2.7.1.82
4. Cytidine triphosphate + O-Phosphoethanolamine => CDP-Ethanolamine + Pyrophosphate; catalyst: Ethanolamine-phosphate cytidylyltransferase (PCYT2); EC 2.7.7.14
5. CDP-Ethanolamine + DG(20:4(5Z,8Z,11Z,14Z)/18:0/0:0) => Cytidine monophosphate + PE(20:4(5Z,8Z,11Z,14Z)/18:0); catalyst: Choline/ethanolaminephosphotransferase 1 (CEPT1)

## Linked pathways
Phosphatidylcholine Biosynthesis via PC(20:4(5Z,8Z,11Z,14Z)/18:0)

## References
PMID 22791820, PMID 10893425, PMID 19915674, PMID 1618328, PMID 16554811, PMID 15489334, PMID 9083101, PMID 14702039